Fructose and mannose metabolism in Thermoanaerobacter tengcongensis (strain DSM 15242 / JCM 11007 / NBRC 100824 / MB4)
Subsystem of Path2Models BMID000000141234, a genome-scale metabolic model of Thermoanaerobacter tengcongensis (strain DSM 15242 / JCM 11007 / NBRC 100824 / MB4). It holds 19 reactions and 20 genes.
The model assigns no subsystems; reactions are grouped by the KEGG pathway of their KEGG reaction, so a group may be only a fragment of its pathway. Arrows are two-way because the pipeline did not curate directions.

- D-fructofuranose 1,6-bisphosphate(4-) ⇌ D-glyceraldehyde 3-phosphate + glycerone phosphate in the intracellular. D-fructose-1,6-bisphosphate D-glyceraldehyde-3-phosphate-lyase (glycerone-phosphate-forming) (EC 4.1.2.13), encoded by TTE0137 or TTE0285. KEGG R01068, R01070.
- glycerone phosphate ⇌ D-glyceraldehyde 3-phosphate in the intracellular. D-glyceraldehyde-3-phosphate aldose-ketose-isomerase (EC 5.3.1.1), encoded by TTE1760. KEGG R01015.
- D-glyceraldehyde + glycerone phosphate ⇌ D-fructofuranose 1-phosphate(2-) in the intracellular. D-Fructose 1-phosphate D-glyceraldehyde-3-phosphate-lyase (EC 4.1.2.13), encoded by TTE0137 or TTE0285. KEGG R02568.
- 2 H(+) + Protein histidine + D-fructofuranose 1-phosphate(2-) ⇌ beta-D-fructofuranose + Protein N(pi)-phospho-L-histidine in the intracellular. Protein-N(pai)-phosphohistidine:sugar N(pai)-phosphotransferase (EC 2.7.1.69), encoded by TTE2585. KEGG R03232.
- 2 H(+) + Protein histidine + D-sorbitol-6-phosphate ⇌ D-mannitol + Protein N(pi)-phospho-L-histidine in the intracellular. Protein-N(pai)-phosphohistidine:sugar N(pai)-phosphotransferase (EC 2.7.1.69), encoded by TTE0339 or TTE0341. KEGG R02704.
- 2 H(+) + D-mannopyranose 6-phosphate(2-) + Protein histidine ⇌ D-mannopyranose + Protein N(pi)-phospho-L-histidine in the intracellular. Protein-N(pai)-phosphohistidine:sugar N(pai)-phosphotransferase (EC 2.7.1.69), encoded by TTE0192 or TTE0193 or TTE0194. KEGG R02630.
- H(+) + D-mannopyranose 6-phosphate(2-) + ADP ⇌ D-mannopyranose + ATP in the intracellular. ATP:D-mannose 6-phosphotransferase (EC 2.7.1.1, 2.7.1.7), encoded by TTE0192 or TTE0193 or TTE0194. KEGG R01326.
- H(+) + ADP + D-fructofuranose 1-phosphate(2-) ⇌ beta-D-fructofuranose + ATP in the intracellular. ATP:D-fructose 1-phosphotransferase (EC 2.7.1.3), encoded by TTE2585. KEGG R00866.
- H(+) + D-fructofuranose 1,6-bisphosphate(4-) + ADP ⇌ ATP + D-fructofuranose 1-phosphate(2-) in the intracellular. ATP:D-fructose-1-phosphate 6-phosphotransferase (EC 2.7.1.56), encoded by TTE2587. KEGG R02071.
- (S)-lactaldehyde + glycerone phosphate ⇌ L-fuculose 1-phosphate(2-) in the intracellular. L-Fuculose-1-phosphate lactaldehyde-lyase (EC 4.1.2.17), encoded by TTE1592. KEGG R02262.
- H(+) + D-fructofuranose 1,6-bisphosphate(4-) + ADP ⇌ ATP + beta-D-fructofuranose 6-phosphate(2-) in the intracellular. ATP:D-fructose-6-phosphate 1-phosphotransferase (EC 2.7.1.11), encoded by TTE1816 or TTE0285. KEGG R00756, R04779.
- H2O + D-fructofuranose 1,6-bisphosphate(4-) ⇌ beta-D-fructofuranose 6-phosphate(2-) + phosphate in the intracellular. D-Fructose-1,6-bisphosphate 1-phosphohydrolase (EC 3.1.3.11), encoded by TTE0285 or TTE1816. KEGG R00762, R04780.
- H(+) + NADH(2-) + beta-D-fructofuranose 6-phosphate(2-) ⇌ NAD(+) + D-sorbitol-6-phosphate in the intracellular. D-Mannitol-1-phosphate:NAD+ 5-oxidoreductase (EC 1.1.1.140, 1.1.1.17), encoded by TTE0342. KEGG R00758, R02703.
- beta-D-fructofuranose 6-phosphate(2-) ⇌ D-mannopyranose 6-phosphate(2-) in the intracellular. D-mannose-6-phosphate aldose-ketose-isomerase (EC 5.3.1.8), encoded by TTE1751. KEGG R00772, R01819.
- alpha-D-mannose 1-phosphate(2-) ⇌ D-mannopyranose 6-phosphate(2-) in the intracellular. D-mannose 6-phosphate 1,6-phosphomutase (EC 5.4.2.8), encoded by TTE0731 or TTE2013 or TTE2704 or MetaCyc_GJEB_4884_MONOMER. KEGG R01818.
- H(+) + D-fructofuranose 1,6-bisphosphate(4-) + phosphate ⇌ diphosphate(3-) + beta-D-fructofuranose 6-phosphate(2-) in the intracellular. diphosphate:D-fructose-6-phosphate 1-phosphotransferase (EC 2.7.1.90), encoded by TTE0285 or TTE1816. KEGG R00764, R02073.
- H(+) + GTP + alpha-D-mannose 1-phosphate(2-) ⇌ diphosphate(3-) + GDP-alpha-D-mannose in the intracellular. GTP:alpha-D-mannose-1-phosphate guanylyltransferase (EC 2.7.7.13), encoded by TTE0065 or TTE2013. KEGG R00885.
- H(+) + GDP-alpha-D-mannose + phosphate ⇌ H(+) + GDP(2-) + alpha-D-mannose 1-phosphate(2-) in the intracellular. GDP:D-mannose-1-phosphate guanylyltransferase (EC 2.7.7.22), encoded by TTE0065 or TTE2013. KEGG R00883.
- H(+) + NADPH + L-sorbose 1-phosphate ⇌ D-glucitol 6-phosphate + NADP(+) in the intracellular. R03234 (EC 1.1.1.-), encoded by TTE0313. KEGG R03234.

Genes: TTE0137, TTE0285, TTE1760, TTE1816, TTE2585, TTE0339, TTE0341, TTE0192, TTE0193, TTE0194, TTE0342, TTE1751, TTE0731, TTE2013, TTE2704, MetaCyc_GJEB_4884_MONOMER, TTE0065, TTE2587, TTE1592, TTE0313